# Cardiolipin Biosynthesis CL(i-14:0/a-17:0/i-13:0/i-21:0)[rac] (SMP0421938)

Organism: Mus musculus
Category: Metabolite Pathway / Metabolic

## Description
Cardiolipin (CL) is an important component of the inner mitochondrial membrane where it constitutes about 20% of the total lipid composition. It is essential for the optimal function of numerous enzymes that are involved in mitochondrial energy metabolism (Wikipedia). Cardiolipin biosynthesis occurs mainly in the mitochondria, but there also exists an alternative synthesis route for CDP-diacylglycerol that takes place in the endoplasmic reticulum. This second route may supplement this pathway. All membrane-localized enzymes are coloured dark green in the image. First, dihydroxyacetone phosphate (or glycerone phosphate) from glycolysis is used by the cytosolic enzyme glycerol-3-phosphate dehydrogenase [NAD(+)] to synthesize sn-glycerol 3-phosphate. Second, the mitochondrial outer membrane enzyme glycerol-3-phosphate acyltransferase esterifies an acyl-group to the sn-1 position of sn-glycerol 3-phosphate to form 1-acyl-sn-glycerol 3-phosphate (lysophosphatidic acid or LPA). Third, the enzyme 1-acyl-sn-glycerol-3-phosphate acyltransferase converts LPA into phosphatidic acid (PA or 1,2-diacyl-sn-glycerol 3-phosphate) by esterifying an acyl-group to the sn-2 position of the glycerol backbone. PA is then transferred to the inner mitochondrial membrane to continue cardiolipin synthesis. Fourth, magnesium-dependent phosphatidate cytidylyltransferase catalyzes the conversion of PA into CDP-diacylglycerol. Fifth, CDP-diacylglycerol--glycerol-3-phosphate 3-phosphatidyltransferase synthesizes phosphatidylglycerophosphate (PGP). Sixth, phosphatidylglycerophosphatase and protein-tyrosine phosphatase dephosphorylates PGP to form phosphatidylglycerol (PG). Last, cardiolipin synthase catalyzes the synthesis of cardiolipin by transferring a phosphatidyl group from a second CDP-diacylglycerol to PG. It requires a divalent metal cation cofactor.

## References
PMID 3027100, PMID 3755721, PMID 3015943, PMID 1721057, PMID 16682971, PMID 16141072